A KEGG organism pathway
Organism: Flavobacterium sp. YJ01 (Prokaryotes > Bacteria > Bacteroidota > Flavobacterium)
Projected from a reference pathway through KEGG orthologs, so not all of it need apply to this organism.
Only part of this genome's gene assignments is listed here.

Reactions:
Ubiquinone + NADH + H+ => Ubiquinol + NAD+. Ubiquinone + NADH + H+ + 4 H+ <=> Ubiquinol + NAD+ + 4 H+ (R11945, EC 7.1.1.2). Catalysed by NADH-quinone oxidoreductase subunit D: P0R33_11640; NADH-quinone oxidoreductase subunit F: nuoF (P0R33_11650); NADH-quinone oxidoreductase subunit H: nuoH (P0R33_11660); NADH-quinone oxidoreductase subunit K: nuoK (P0R33_11675); NADH-quinone oxidoreductase subunit L: nuoL (P0R33_11680).

Other genes on the map:
ppk1 (P0R33_18655): polyphosphate kinase [K00937; EC 2.7.4.1]
ppk1 (P0R33_20535): polyphosphate kinase [K00937; EC 2.7.4.1]
atpE (P0R33_12540): F-type H+-transporting ATPase subunit c [K02110]
atpA (P0R33_12525): F-type H+/Na+-transporting ATPase subunit alpha [K02111; EC 7.1.2.2, 7.2.2.1]
atpD (P0R33_13615): F-type H+/Na+-transporting ATPase subunit beta [K02112; EC 7.1.2.2, 7.2.2.1]
atpH (P0R33_12530): F-type H+-transporting ATPase subunit delta [K02113]
atpG (P0R33_12520): F-type H+-transporting ATPase subunit gamma [K02115]
cyoE (P0R33_09515): heme o synthase [K02257; EC 2.5.1.141]
P0R33_09595: cytochrome c oxidase subunit II [K02275; EC 7.1.1.9]

The pathway described above: Oxidative phosphorylation - Flavobacterium sp. YJ01
KEGG pathway fly00190
Class: Metabolism > Energy metabolism

Modules complete in this genome:
NADH:quinone oxidoreductase, prokaryotes (M00144)
Cytochrome c oxidase, prokaryotes (M00155)
F-type ATPase, prokaryotes and chloroplasts (M00157)
